One subsystem of AGORA2 Lactobacillus buchneri ATCC 11577, a genome-scale metabolic model of Lactobacillus buchneri ATCC 11577, version 2.01: 6 reactions and 8 genes.
Reactions are grouped by the subsystem they have in other AGORA2 strains.

1. Mannose-6-Phosphate Isomerase, EC 5.3.1.8
   D-Mannose 6-phosphate ⇌ D-Fructose 6-phosphate  (cytoplasm)
   Genes: 525318.3.peg.151
   KEGG R01819; MetaNetX MNXR101382

2. D-Fructose-6-phosphate D-erythrose-4-phosphate-lyase, EC 4.1.2.22
   D-Fructose 6-phosphate + phosphate → Acetyl phosphate + D-Erythrose 4-phosphate + H2O  (cytoplasm)
   Genes: 525318.3.peg.1107 or (525318.3.peg.1714 and 525318.3.peg.1715)
   MetaNetX MNXR84793

3. Alpha-galactosidase (EC 3.2.1.22)
   H2O + mannotriose (beta-1,4) ⇌ D-Galactose + Melibiose  (cytoplasm)
   Genes: 525318.3.peg.166
   MetaNetX MNXR79744

4. D-Sorbitol Dehydrogenase (D-Fructose Producing), EC 1.1.1.14, 1.1.1.15
   NAD+ + D-glucitol → D-Fructose + H+ + NADH  (cytoplasm)
   Genes: 525318.3.peg.2452 or 525318.3.peg.750
   KEGG R00875; MetaNetX MNXR104283

5. Hexokinase (D-Fructose:ATP), EC 2.7.1.1, 2.7.1.4
   ATP + D-Fructose → ADP + D-Fructose 6-phosphate + H+  (cytoplasm)
   KEGG R00867; MetaNetX MNXR100614

6. xylose isomerase, EC 5.3.1.5
   D-glucose ⇌ D-Fructose  (cytoplasm)
   Genes: 525318.3.peg.159
   MetaNetX MNXR93649

Subsystem: Fructose and mannose metabolism